# Cardiolipin Biosynthesis CL(8:0/11:0/a-13:0/i-14:0) (SMP0305612)

Organism: Mus musculus
Category: Metabolite Pathway / Metabolic

## Summary
Cardiolipin (CL) is an important component of the inner mitochondrial membrane where it constitutes about 20% of the total lipid composition. It is essential for the optimal function of numerous enzymes that are involved in mitochondrial energy metabolism (Wikipedia). Cardiolipin biosynthesis occurs mainly in the mitochondria, but there also exists an alternative synthesis route for CDP-diacylglycerol that takes place in the endoplasmic reticulum. This second route may supplement this pathway. All membrane-localized enzymes are coloured dark green in the image. First, dihydroxyacetone phosphate (or glycerone phosphate) from glycolysis is used by the cytosolic enzyme glycerol-3-phosphate dehydrogenase [NAD(+)] to synthesize sn-glycerol 3-phosphate. Second, the mitochondrial outer membrane enzyme glycerol-3-phosphate acyltransferase esterifies an acyl-group to the sn-1 position of sn-glycerol 3-phosphate to form 1-acyl-sn-glycerol 3-phosphate (lysophosphatidic acid or LPA). Third, the enzyme 1-acyl-sn-glycerol-3-phosphate acyltransferase converts LPA into phosphatidic acid (PA or 1,2-diacyl-sn-glycerol 3-phosphate) by esterifying an acyl-group to the sn-2 position of the glycerol backbone. PA is then transferred to the inner mitochondrial membrane to continue cardiolipin synthesis. Fourth, magnesium-dependent phosphatidate cytidylyltransferase catalyzes the conversion of PA into CDP-diacylglycerol. Fifth, CDP-diacylglycerol--glycerol-3-phosphate 3-phosphatidyltransferase synthesizes phosphatidylglycerophosphate (PGP). Sixth, phosphatidylglycerophosphatase and protein-tyrosine phosphatase dephosphorylates PGP to form phosphatidylglycerol (PG). Last, cardiolipin synthase catalyzes the synthesis of cardiolipin by transferring a phosphatidyl group from a second CDP-diacylglycerol to PG. It requires a divalent metal cation cofactor.

## References
PMID 3027100, PMID 3755721, PMID 3015943, PMID 1721057, PMID 16682971, PMID 16141072